Porphyrin and chlorophyll metabolism in Latilactobacillus curvatus JCM 1096 = DSM 20019
Subsystem of Lactobacillus curvatus JCM 1096 = DSM 20019 (Tjmoutinho/Lactobacillus), a genome-scale metabolic model of Latilactobacillus curvatus JCM 1096 = DSM 20019. It holds 16 reactions and 5 genes.
The model file names no subsystems; reactions are grouped by the subsystem or pathway that their identifiers have in BiGG, VMH, KEGG or MetaCyc, so a group may be only a fragment of its pathway.

- O2 + 2 H+ + CoproporphyrinogenIII <-> 2 H2O + 2 CO2 + ProtoporphyrinogenIX in the cytosol. Coproporphyrinogen:oxygen oxidoreductase(decarboxylating) (EC 1.3.3.3), encoded by 1293592_._5_._peg_._1694.
- 2 H2O + 2 ATP + 2 L-Glutamine + Cobyrinate <-> 2 ADP + 2 Phosphate + 2 L-Glutamate + 2 H+ + Cob(II)yrinate diamide in the cytosol. cobyrinate:L-glutamine amido-ligase (ADP-forming) (EC 6.3.5.11), encoded by 1293592_._5_._peg_._1548.
- ATP + L-Glutamate + tRNA-Glu -> PPi + AMP + H+ + L-Glutamyl-tRNA-Glu in the cytosol. L-Glutamate:tRNA(Glu) ligase (AMP-forming) (EC 6.1.1.17, 6.1.1.24), encoded by 1293592_._5_._peg_._486.
- 2 H2O + 4 fe3 -> O2 + 4 H+ + 4 Fe2+ in the cytosol. Fe(II):oxygen oxidoreductase (EC 1.16.3.1), no gene assigned.
- Protoporphyrin + Fe2+ <-> Heme + 2 H+ in the cytosol. protoheme ferro-lyase (protoporphyrin-forming) (EC 4.99.1.1), encoded by 1293592_._5_._peg_._1640 or 1293592_._5_._peg_._1641.
- Sirohydrochlorin + Fe2+ -> 2 H+ + Siroheme in the cytosol. S-Adenosyl-L-methionine:uroporphyrin-III C-methyltransferase (EC 4.99.1.4), no gene assigned.
- ATP + H+ + Cobinamide -> Triphosphate + Adenosyl cobinamide in the cytosol. ATP:cobinamide Cobeta-adenosyltransferase (EC 2.5.1.17), no gene assigned.
- GTP + Adenosyl cobinamide -> GDP + H+ + Adenosyl cobinamide phosphate in the cytosol. rxn04413 (EC 2.7.1.156), no gene assigned.
- GTP + Adenosyl cobinamide phosphate -> PPi + H+ + Adenosylcobinamide-GDP in the cytosol. Adenosyl cobinamide phosphate guanyltransferase (EC 2.7.7.62), no gene assigned.
- alpha-Ribazole + Adenosylcobinamide-GDP -> H+ + GMP + Calomide in the cytosol. Adenosylcobalamin 5'-phosphate synthase (EC 2.7.8.26), no gene assigned.
- 6 H2O + 2 Protoporphyrin -> 3 O2 + 2 ProtoporphyrinogenIX in the cytosol. Protoporphyrinogen-IX:oxygen oxidoreductase (EC 1.3.3.4), no gene assigned.
- Nicotinate ribonucleotide + Dimethylbenzimidazole -> H+ + Niacin + alpha-Ribazole 5'-phosphate in the cytosol. Nicotinate-nucleotide:dimethylbenzimidazole phospho-D-ribosyltransferase (EC 2.4.2.21), no gene assigned.
- H2O + alpha-Ribazole 5'-phosphate -> Phosphate + alpha-Ribazole in the cytosol. alpha-ribazole 5-phosphate phosphatase (EC 3.1.3.73), no gene assigned.
- 4 CO2 + CoproporphyrinogenIII -> 4 H+ + UroporphyrinogenIII in the cytosol. Uroporphyrinogen-III carboxy-lyase (EC 4.1.1.37), no gene assigned.
- 2 S-Adenosyl-L-methionine + UroporphyrinogenIII -> 2 S-Adenosyl-homocysteine + H+ + Precorrin 2 in the cytosol. S-Adenosyl-L-methionine:uroporphyrin-III C-methyltransferase (EC 2.1.1.107), no gene assigned.
- NAD + Precorrin 2 -> NADH + 2 H+ + Sirohydrochlorin in the cytosol. S-Adenosyl-L-methionine:uroporphyrin-III C-methyltransferase (EC 1.3.1.76), no gene assigned.